Cardiolipin Biosynthesis CL(8:0/10:0/17:0/17:0) (SMP0226317)

Organism: Homo sapiens
Category: Metabolite Pathway / Metabolic

Summary
Cardiolipin (CL) is an important component of the inner mitochondrial membrane where it constitutes about 20% of the total lipid composition. It is essential for the optimal function of numerous enzymes that are involved in mitochondrial energy metabolism (Wikipedia). Cardiolipin biosynthesis occurs mainly in the mitochondria, but there also exists an alternative synthesis route for CDP-diacylglycerol that takes place in the endoplasmic reticulum. This second route may supplement this pathway. All membrane-localized enzymes are coloured dark green in the image. First, dihydroxyacetone phosphate (or glycerone phosphate) from glycolysis is used by the cytosolic enzyme glycerol-3-phosphate dehydrogenase [NAD(+)] to synthesize sn-glycerol 3-phosphate. Second, the mitochondrial outer membrane enzyme glycerol-3-phosphate acyltransferase esterifies an acyl-group to the sn-1 position of sn-glycerol 3-phosphate to form 1-acyl-sn-glycerol 3-phosphate (lysophosphatidic acid or LPA). Third, the enzyme 1-acyl-sn-glycerol-3-phosphate acyltransferase converts LPA into phosphatidic acid (PA or 1,2-diacyl-sn-glycerol 3-phosphate) by esterifying an acyl-group to the sn-2 position of the glycerol backbone. PA is then transferred to the inner mitochondrial membrane to continue cardiolipin synthesis. Fourth, magnesium-dependent phosphatidate cytidylyltransferase catalyzes the conversion of PA into CDP-diacylglycerol. Fifth, CDP-diacylglycerol--glycerol-3-phosphate 3-phosphatidyltransferase synthesizes phosphatidylglycerophosphate (PGP). Sixth, phosphatidylglycerophosphatase and protein-tyrosine phosphatase dephosphorylates PGP to form phosphatidylglycerol (PG). Last, cardiolipin synthase catalyzes the synthesis of cardiolipin by transferring a phosphatidyl group from a second CDP-diacylglycerol to PG. It requires a divalent metal cation cofactor.

References
PMID 16678169, PMID 21173190, PMID 22409430, PMID 16460752, PMID 24549054, PMID 7772607, PMID 14702039, PMID 17974005